Glycolysis/gluconeogenesis in Lactobacillus sakei subsp. sakei 23K
Subsystem of AGORA 1.03 Lactobacillus sakei subsp. sakei 23K, a genome-scale metabolic model of Lactobacillus sakei subsp. sakei 23K. It holds 30 reactions and 27 genes.

1. 6-phospho-beta-glucosidase, EC 3.2.1.86
   H2O + Salicin 6-phosphate → 2-(Hydroxymethyl)phenol + D-Glucose 6-phosphate  (cytosol)
   Genes: 314315.21.peg.1504

2. alpha-D-Glucose 6-phosphate ketol-isomerase, EC 5.1.3.15, 5.3.1.9
   D-Glucose 6-phosphate ⇌ beta-D-glucose 6-phosphate  (cytosol)
   Genes: 314315.21.peg.1152

3. beta-D-Glucose 6-phosphate ketol-isomerase, EC 5.3.1.9
   beta-D-glucose 6-phosphate ⇌ D-Fructose 6-phosphate  (cytosol)
   Genes: 314315.21.peg.1152

4. Phosphofructokinase, EC 2.7.1.11
   ATP + D-Fructose 6-phosphate → ADP + D-Fructose 1,6-bisphosphate + H+  (cytosol)
   Genes: 314315.21.peg.1008

5. Fructose-Bisphosphate Aldolase, EC 4.1.2.13
   D-Fructose 1,6-bisphosphate ⇌ Dihydroxyacetone phosphate + Glyceraldehyde 3-phosphate  (cytosol)
   Genes: 314315.21.peg.1500

6. Triose-Phosphate Isomerase, EC 5.3.1.1
   Dihydroxyacetone phosphate ⇌ Glyceraldehyde 3-phosphate  (cytosol)
   Genes: 314315.21.peg.589

7. Glyceraldehyde-3-Phosphate Dehydrogenase, EC 1.2.1.12, 1.2.1.59
   Glyceraldehyde 3-phosphate + NAD+ + phosphate ⇌ 3-Phospho-D-glyceroyl phosphate + H+ + NADH  (cytosol)
   Genes: 314315.21.peg.587

8. Acylphosphatase, EC 3.6.1.7
   3-Phospho-D-glyceroyl phosphate + H2O → 3-Phospho-D-glycerate + H+ + phosphate  (cytosol)
   Genes: 314315.21.peg.1351

9. Phosphoglycerate Kinase, EC 2.7.2.3
   3-Phospho-D-glycerate + ATP ⇌ 3-Phospho-D-glyceroyl phosphate + ADP  (cytosol)
   Genes: 314315.21.peg.588

10. Phosphoglycerate Mutase, EC 5.4.2.1, 5.4.2.11, 5.4.2.12
   D-Glycerate 2-phosphate ⇌ 3-Phospho-D-glycerate  (cytosol)
   Genes: 314315.21.peg.198 or 314315.21.peg.97

11. Fructose-Bisphosphatase, EC 3.1.3.11
   D-Fructose 1,6-bisphosphate + H2O → D-Fructose 6-phosphate + phosphate  (cytosol)
   Genes: 314315.21.peg.1743

12. Glucose-6-Phosphate Isomerase, EC 5.3.1.9
   D-Glucose 6-phosphate ⇌ D-Fructose 6-phosphate  (cytosol)
   Genes: 314315.21.peg.1152

13. Phosphoglucomutase, EC 5.4.2.2, 5.4.2.5, 5.4.2.8
   D-Glucose 1-phosphate ⇌ D-Glucose 6-phosphate  (cytosol)

14. Salicin 6 phosphate glucohydrolase
   H2O + Salicin 6-phosphate → 2-(Hydroxymethyl)phenol + beta-D-glucose 6-phosphate  (cytosol)
   Genes: 314315.21.peg.1504

15. Arbutin 6-phosphate glucohydrolase, EC 3.2.1.86
   Arbutin 6-phosphate + H2O → D-Glucose 6-phosphate + Hydroquinone  (cytosol)
   Genes: 314315.21.peg.1504

16. Arbutin 6-phosphate glucohydrolase
   Arbutin 6-phosphate + H2O → beta-D-glucose 6-phosphate + Hydroquinone  (cytosol)
   Genes: 314315.21.peg.1504

17. alcohol dehydrogenase (ethanol), EC 1.1.1.1, 1.1.1.71
   ethanol + NAD+ ⇌ acetaldehyde + H+ + NADH  (cytosol)
   Genes: 314315.21.peg.373 or 314315.21.peg.533 or 314315.21.peg.1672 or 314315.21.peg.254 or 314315.21.peg.1335 or 314315.21.peg.902

18. 6-phospho-beta-glucosidase
   6-Phospho-beta-D-glucosyl-(1,4)-D-glucose + H2O → D-Glucose 6-phosphate + D-glucose  (cytosol)
   Genes: 314315.21.peg.1504

19. aldose 1-epimerase (glucose), reversible
   beta D-glucose ⇌ D-glucose  (cytosol)
   Genes: 314315.21.peg.748

20. Hexokinase (D-Glucose:ATP), EC 2.7.1.1, 2.7.1.2
   ATP + D-glucose → ADP + D-Glucose 6-phosphate + H+  (cytosol)
   Genes: 314315.21.peg.1300

21. Enolase, EC 4.2.1.11
   D-Glycerate 2-phosphate ⇌ H2O + Phosphoenolpyruvate  (cytosol)
   Genes: 314315.21.peg.590

22. Pyruvate Kinase, EC 2.7.1.40
   ADP + H+ + Phosphoenolpyruvate → ATP + pyruvate  (cytosol)
   Genes: 314315.21.peg.1007

23. L-Lactate Dehydrogenase, EC 1.1.1.27
   (S)-lactate + NAD+ ⇌ H+ + NADH + pyruvate  (cytosol)
   Genes: 314315.21.peg.1578 or 314315.21.peg.437

24. pyruvate dehydrogenase (lipoamide), EC 1.2.4.1
   H+ + lipoamide + pyruvate → S-Acetyldihydrolipoamide + CO2  (cytosol)

25. pyruvate dehydrogenase (dihydrolipoamide) reversible, EC 2.3.1.12, 2.3.1.168
   S-Acetyldihydrolipoamide + CoA ⇌ Acetyl-CoA + dihydrolipoamide  (cytosol)
   Genes: 314315.21.peg.1057

26. pyruvate dehydrogenase (dihydrolipoamide dehydrogenase)
   dihydrolipoamide + NAD+ → H+ + lipoamide + NADH  (cytosol)
   Genes: 314315.21.peg.1056

27. Pyruvate,phosphate dikinase., EC 2.7.9.1
   ATP + phosphate + pyruvate → AMP + H+ + Phosphoenolpyruvate + Diphosphate  (cytosol)
   Genes: 314315.21.peg.1114

28. fructose-1-phosphate kinase, EC 2.7.1.56
   ATP + D-Fructose 1-phosphate → ADP + D-Fructose 1,6-bisphosphate + H+  (cytosol)
   Genes: 314315.21.peg.1023

29. ATPD-glucose 6-phosphotransferase
   ATP + beta D-glucose → ADP + beta-D-glucose 6-phosphate + H+  (cytosol)
   Genes: 314315.21.peg.1300

30. Phosphofructokinase, EC 2.7.1.11, 2.7.1.144, 2.7.1.56
   ATP + D-Tagatose 6-phosphate → ADP + H+ + D-Tagatose 1,6-biphosphate  (cytosol)
   Genes: 314315.21.peg.1008 or (314315.21.peg.1023)

Genes: 314315.21.peg.1504, 314315.21.peg.1351, 314315.21.peg.373, 314315.21.peg.533, 314315.21.peg.1672, 314315.21.peg.254, 314315.21.peg.1335, 314315.21.peg.902, 314315.21.peg.590, 314315.21.peg.1500, 314315.21.peg.1743, 314315.21.peg.1023, 314315.21.peg.1152, 314315.21.peg.748, 314315.21.peg.587, 314315.21.peg.1300, 314315.21.peg.1578, 314315.21.peg.437, 314315.21.peg.1057, 314315.21.peg.1056, 314315.21.peg.1008, 314315.21.peg.588, 314315.21.peg.198, 314315.21.peg.97, 314315.21.peg.1114, 314315.21.peg.1007, 314315.21.peg.589